Holdemania filiformis VPI J1-31B-1, DSM 12042 (opencobra/cobratoolbox): genome-scale metabolic model of Holdemania filiformis
File Holdemania_filiformis_VPI_J1_31B_1_DSM_12042.mat in the GitHub repository opencobra/cobratoolbox.

The model has 861 reactions, 818 metabolites and 715 genes. Metabolites by compartment: cytosol 703, extracellular space 115.

Subsystems (reactions, genes):
- Exchange/demand reaction: 122, 113
- Transport, extracellular: 117, 177
- Glycerophospholipid metabolism: 112, 13
- Nucleotide interconversion: 60, 32
- Fatty acid synthesis: 37, 7
- Glycolysis/gluconeogenesis: 31, 47
- Cell wall biosynthesis: 29, 20
- Pyrimidine synthesis: 25, 18
- Glycine, serine, alanine, and threonine metabolism: 20, 23
- Starch and sucrose metabolism: 19, 16
- Peptide metabolism: 18, 5
- Pyruvate metabolism: 15, 16
- Citric acid cycle: 14, 38
- Pentose phosphate pathway: 14, 22
- Terpenoid backbone biosynthesis: 13, 8
- Purine catabolism: 12, 7
- Aminosugar metabolism: 12, 39
- Purine synthesis: 11, 11
- NAD metabolism: 11, 8
- Pentose and glucuronate interconversions: 10, 12
- Phenylalanine metabolism: 10, 7
- Glyoxylate and dicarboxylate metabolism: 10, 6
- Lysine metabolism: 9, 6
- Fructose and mannose metabolism: 8, 14
- Vitamin B6 metabolism: 7, 5
- Valine, leucine, and isoleucine metabolism: 7, 2
- CoA synthesis: 7, 3
- Alanine and aspartate metabolism: 7, 12
- Bile acid metabolism: 6, 3
- Methionine and cysteine metabolism: 6, 5
- Folate metabolism: 6, 5
- Inositol phosphate metabolism: 5, 3
- Pyrimidine catabolism: 5, 5
- Arginine and proline metabolism: 5, 9
- Glutamate metabolism: 5, 4
- Glutathione metabolism: 4, 6
- Nucleotide salvage pathway: 4, 4
- Vitamin B12 metabolism: 4, 2
- Tyrosine metabolism: 4, 2
- Cholesterol metabolism: 3, 2
- Vitamin B2 metabolism: 3, 3
- Galactose metabolism: 3, 5
- beta-Alanine metabolism: 2, 1
- Ubiquinone and other terpenoid-quinone biosynthesis: 2, 1
- Reactions with no subsystem: 2, 8
- Nucleotide sugar metabolism: 2, 2
- Histidine metabolism: 2, 6
- Propanoate metabolism: 2, 3
- Plant polysaccharide degradation: 2, 2
- Thiamine metabolism: 2, 2
- Unassigned: 2, 5
- Tropane, piperidine and pyridine alkaloid biosynthesis: 1, 0
- Ascorbate and aldarate metabolism: 1, 1
- Nitrogen metabolism: 1, 0
- Benzoate degradation: 1, 1
- Urea cycle: 1, 0
- tRNA Charging: 1, 1
- Lipopolysaccharide biosynthesis: 1, 1
- Miscellaneous: 1, 0
- Oxidative phosphorylation: 1, 2
- Lipoate metabolism: 1, 1
- Others: 1, 0
- ROS detoxification: 1, 2
- Sulfur metabolism: 1, 2

Biomass reaction biomass525: 0.0078094 acyl carrier protein + 0.092476 Peptidoglycan polymer (n subunits) + 0.50006 L-alanine + 0.0078094 S-Adenosyl-L-methionine + 0.28827 L-argininium(1+) + 0.23468 L-asparagine + 0.23468 L-aspartate(1-) + 40.1701 ATP + 0.0078094 calcium(2+) + 0.0078094 Chloride + 0.0078094 Coenzyme A + 0.0078094 Co2+ + 0.12988 CTP + 0.0078094 Cu2+ + 0.08898 L-cysteine + 0.011747 dATP + 0.011747 dCTP + 0.011747 dGTP + DNA replication + 0.011747 dTTP + 0.0078094 Flavin adenine dinucleotide oxidized + 0.0078094 Fe2+ + 0.0078094 Fe3+ + 0.25601 L-glutamine + 0.25601 L-glutamate(1-) + 0.5958 Glycine + 0.2091 GTP + 34.7965 Water + 0.092623 L-histidine + 0.28255 L-isoleucine + 0.0078094 potassium + 0.43866 L-leucine + 0.33355 L-lysinium(1+) + 0.14934 L-methionine + 0.0078094 magnesium + 0.0078094 Mn2+ + 0.0078094 Nicotinamide adenine dinucleotide + 0.0078094 Nicotinamide adenine dinucleotide phosphate + 0.18056 L-phenylalanine + 0.21543 L-proline + Protein biosynthesis + 0.0078094 Pyridoxal 5-phosphate + 0.0078094 Riboflavin + RNA transcription + 0.2097 L-serine + 0.0078094 sulfate + 0.24665 L-threonine + 0.055157 L-tryptophan + 0.13425 L-tyrosine + 0.092476 Undecaprenyl diphosphate + 0.14027 UTP + 0.4116 L-valine + 0.0078094 Zinc => 0.092476 Peptidoglycan polymer (n-1 subunits) + 40 ADP + 0.0078094 apoprotein + Produced biomass + 40 proton + 39.9922 hydrogenphosphate + 0.6024 Diphosphate